# Cardiolipin Biosynthesis CL(14:0/14:1(9Z)/20:0/22:0) (PW008643)

Organism: Saccharomyces cerevisiae S288C
Source: YMDB

## Proteins
Probable 1-acyl-sn-glycerol-3-phosphate acyltransferase (SLC1, YDL052C, P33333); Glycerol-3-phosphate O-acyltransferase 1 (GPT1, YBL011W, P32784); Glycerol-3-phosphate O-acyltransferase 2 (GPT2, YKR067W, P36148); Lysophospholipid acyltransferase (ALE1, YOR175C, Q08548); CDP-diacylglycerol--glycerol-3-phosphate 3-phosphatidyltransferase (PGS1, YCL004W, P25578); Phosphatidate cytidylyltransferase (CDS1, YBR029C, P38221); Cardiolipin synthase (CRD1, YDL142C, Q07560); Lipase 5 (TGL5, YOR081C, Q12043); Lipase 4 (TGL4, YKR089C, P36165); Phosphatidylglycerophosphatase GEP4, mitochondrial (GEP4, YHR100C, P38812); Taz1p (N1NWI7); Cld1p (N1P9W4); Mitochondrial distribution and morphology protein 35 (MDM35, YKL053C-A, O60200); Mitochondrial distribution and morphology protein 10 (MDM10, YAL010C, P18409); Maintenance of mitochondrial morphology protein 1 (MMM1, YLL006W, P41800); Mitochondrial distribution and morphology protein 34 (MDM34, YGL219C, P53083); Phosphatidate cytidylyltransferase, mitochondrial (TAM41, YGR046W, P53230); Protein UPS1, mitochondrial (UPS1, YLR193C, Q05776); Lysophosphatidic acid:oleoyl-CoA acyltransferase 1 (LOA1, YPR139C, Q06508); Mitochondrial distribution and morphology protein 12 (MDM12, YOL009C, Q92328)

## Metabolites
Coenzyme A; Glycerol 3-phosphate; Pyrophosphate; LPA(16:0/0:0); Cytidine triphosphate; Palmityl-CoA; Dihydroxyacetone phosphate; Cytidine monophosphate; NADPH; NADP; hexadec-2-enoyl-CoA; palmitoyl-CoA; hydron; water; phosphate; PA(16:0/16:1(9Z)); CL(14:0/14:1(9Z)/20:0/22:0); 1-MLCL(0:0/16:0/16:0/16:0); 2-MLCL(16:0/16:0/16:0/0:0); CDP-DG(14:0/14:1(9Z)); CDP-DG(20:0/22:0); PA(14:0/14:1(9Z)); PGP(16:0/16:0); PG(16:0/16:0); Glycerone phosphate

## Reactions of these enzymes among the pathway's metabolites
1. PA(14:0/14:1(9Z)) + Hydrogen Ion + Cytidine triphosphate => Pyrophosphate + CDP-DG(14:0/14:1(9Z)); enzyme: Phosphatidate cytidylyltransferase (CDS1), Phosphatidate cytidylyltransferase, mitochondrial (TAM41)
2. CDP-DG(14:0/14:1(9Z)) + Glycerol 3-phosphate => PGP(16:0/16:0) + Hydrogen Ion + Cytidine monophosphate; enzyme: CDP-diacylglycerol--glycerol-3-phosphate 3-phosphatidyltransferase (PGS1)
3. PGP(16:0/16:0) + water => phosphate + PG(16:0/16:0); enzyme: Phosphatidylglycerophosphatase GEP4, mitochondrial (GEP4)
4. PG(16:0/16:0) + CDP-DG(20:0/22:0) => Cytidine monophosphate + Hydrogen Ion + CL(14:0/14:1(9Z)/20:0/22:0); enzyme: Cardiolipin synthase (CRD1)
5. CL(14:0/14:1(9Z)/20:0/22:0) => 1-MLCL(0:0/16:0/16:0/16:0); enzyme: Cld1p (N1P9W4)
6. 2-MLCL(16:0/16:0/16:0/0:0) => CL(14:0/14:1(9Z)/20:0/22:0); enzyme: Taz1p (N1NWI7)